Path2Models BMID000000140294: Benzoxazinoid biosynthesis
Organism: Rhodomicrobium vannielii (strain ATCC 17100 / ATH 3.1.1 / DSM 162 / LMG 4299)
1 reaction and 3 genes.
The model assigns no subsystems; reactions are grouped by the KEGG pathway of their KEGG reaction, so a group may be only a fragment of its pathway. Arrows are two-way because the pipeline did not curate directions.

1. (1S,2R)-1-C-(indol-3-yl)glycerol 3-phosphate D-glyceraldehyde-3-phosphate-lyase (MNXR5141_i), EC 4.1.2.8, 4.2.1.20
   indole + D-glyceraldehyde 3-phosphate ⇌ (1S,2R)-1-C-(indol-3-yl)glycerol 3-phosphate(2-)  (intracellular)
   Genes: Rvan_0906 or MetaCyc_GHZT_920_MONOMER or MetaCyc_GHZT_919_MONOMER